Reactions with no subsystem in Escherichia coli (genome 562.12827) (part 1 of 4)
Subsystem of BiGGr 562_12827, a genome-scale metabolic model of Escherichia coli (genome 562.12827). It holds 579 reactions and 265 genes.

- ADP alpha-D-glucoside(2-) => ADP(3-) + Glycogen + hydron in the cytosol. Glycogen synthase (ADPGlc), encoded by PFIMIHLI_03380.
- Glycogen + phosphate => D-glucopyranose 1-phosphate(2-) in the cytosol. Glycogen phosphorylase, encoded by PFIMIHLI_03379 or PFIMIHLI_03369.
- Maltoheptaose + phosphate <=> D-glucopyranose 1-phosphate(2-) + Maltohexaose in the cytosol. Maltodextrin phosphorylase (maltoheptaose), encoded by PFIMIHLI_03369.
- Maltohexaose + phosphate <=> D-glucopyranose 1-phosphate(2-) + Maltopentaose in the cytosol. Maltodextrin phosphorylase (maltohexaose), encoded by PFIMIHLI_03369.
- H2O + Maltopentaose => D-glucopyranose + Maltotetraose in the cytosol. Maltodextrin glucosidase (maltopentaose), encoded by PFIMIHLI_00318.
- H2O + Maltotetraose => D-glucopyranose + Maltotriose in the cytosol. Maltodextrin glucosidase (maltotetraose), encoded by PFIMIHLI_00318.
- H2O + Maltotriose => D-glucopyranose + maltose in the cytosol. Maltodextrin glucosidase (maltotriose), encoded by PFIMIHLI_00318.
- maltose + Maltopentaose => D-glucopyranose + Maltohexaose in the cytosol. Amylomaltase (maltopentaose), encoded by PFIMIHLI_03368.
- H2O + Maltohexaose => D-glucopyranose + Maltopentaose in the cytosol. Maltodextrin glucosidase (maltohexaose), encoded by PFIMIHLI_00318.
- Maltopentaose + phosphate <=> D-glucopyranose 1-phosphate(2-) + Maltotetraose in the cytosol. Maltodextrin phosphorylase (maltopentaose), encoded by PFIMIHLI_03369.
- maltose + Maltotetraose => D-glucopyranose + Maltopentaose in the cytosol. Amylomaltase (maltotetraose), encoded by PFIMIHLI_03368.
- maltose + Maltohexaose => D-glucopyranose + Maltoheptaose in the cytosol. Amylomaltase (maltohexaose), encoded by PFIMIHLI_03368.
- H2O + Maltoheptaose => D-glucopyranose + Maltohexaose in the cytosol. Maltodextrin glucosidase (maltoheptaose), encoded by PFIMIHLI_00318.
- maltose + Maltotriose => D-glucopyranose + Maltotetraose in the cytosol. Amylomaltase (maltotriose), encoded by PFIMIHLI_03368.
- Glycogen => Branching glycogen in the cytosol. 1,4-alpha-glucan branching enzyme (glycogen -> bglycogen), encoded by PFIMIHLI_03383.
- Branching glycogen + phosphate => D-glucopyranose 1-phosphate(2-) in the cytosol. Glycogen phosphorylase, encoded by PFIMIHLI_03369 or PFIMIHLI_03379.
- Branching glycogen => Glycogen in the cytosol. 1,4-alpha-glucan branching enzyme (glycogen -> bglycogen), encoded by PFIMIHLI_03382.
- 0.000223 (6R)-10-formyltetrahydrofolate(2-) [cytosol] + 0.000223 2-demethylmenaquinol-8 [cytosol] + 2.5e-05 di-mu-sulfido-diiron(2+) [cytosol] + 0.000248 tetra-mu3-sulfido-tetrairon(2+) [cytosol] + 0.000223 5-Methyltetrahydrofolate [cytosol] + 0.000279 acetyl-CoA(4-) [cytosol] + 0.000223 cobamamide [cytosol] + 0.499149 L-alanine [cytosol] + 0.000223 (S)-S-adenosyl-L-methionine [cytosol] + 0.28742 L-argininium(1+) [cytosol] + 0.234232 L-asparagine [cytosol] + 0.234232 L-aspartate(1-) [cytosol] + 75.5522 ATP(4-) [cytosol] + 2e-06 biotinate [cytosol] + 0.004952 calcium(2+) [cytosol] + 0.000223 chorismate(2-) [cytosol] + 0.004952 chloride [cytosol] + 0.002944 Cardiolipin (tetrahexadecanoyl, n-C16:0) [periplasm] + 0.00229 Cardiolipin (tetrahexadec-9-enoyl, n-C16:1) [periplasm] + 0.00118 Cardiolipin (tetraoctadec-11-enoyl, n-C18:1) [periplasm] + 0.000168 coenzyme A(4-) [cytosol] + 2.4e-05 cobalt(2+) [cytosol] + 0.008151 Core oligosaccharide lipid A [extracellular space] + 0.129799 CTP(4-) [cytosol] + 0.000674 copper(2+) [cytosol] + 0.088988 L-cysteine zwitterion [cytosol] + 0.024805 dATP(4-) [cytosol] + 0.025612 dCTP(4-) [cytosol] + 0.025612 dGTP(4-) [cytosol] + 0.024805 dTTP(4-) [cytosol] + 0.000223 enterobactin [cytosol] + 0.000223 FAD [cytosol] + 0.006388 iron(2+) [cytosol] + 0.007428 iron(3+) [cytosol] + 0.255712 L-glutamine [cytosol] + 0.255712 L-glutamate(1-) [cytosol] + 0.595297 glycine [cytosol] + 0.154187 Glycogen [cytosol] + 0.000223 glutathionate(1-) [cytosol] + 0.209121 GTP(4-) [cytosol] + 70.0288 H2O [cytosol] + 0.000223 ferroheme o(2-) [cytosol] + 0.092056 L-histidine zwitterion [cytosol] + 0.282306 L-isoleucine zwitterion [cytosol] + 0.18569 potassium(1+) [cytosol] + 0.437778 L-leucine zwitterion [cytosol] + 3e-06 Lipoate (protein bound) [cytosol] + 0.333448 L-lysinium(1+) [cytosol] + 3.1e-05 malonyl-CoA(5-) [cytosol] + 0.149336 L-methionine [cytosol] + 0.008253 magnesium(2+) [cytosol] + 0.000223 (6R)-5,10-methylenetetrahydrofolate(2-) [cytosol] + 0.000658 manganese(2+) [cytosol] + 7e-06 molybdate [cytosol] + 7e-06 Molybdopterin cytosine dinucleotide [cytosol] + 7e-06 Molybdopterin guanine dinucleotide [cytosol] + 0.000223 menaquinol-8 [cytosol] + 0.001345 Two linked disacharide tripeptide murein units (uncrosslinked, middle of chain) [periplasm] + 0.000605 Two disacharide linked murein units, tripeptide crosslinked tetrapeptide (A2pm->D-ala) (middle of chain) [periplasm] + 0.005381 Two linked disacharide tetrapeptide murein units (uncrosslinked, middle of chain) [periplasm] + 0.005448 Two disacharide linked murein units, tetrapeptide corsslinked tetrapeptide (A2pm->D-ala) (middle of chain) [periplasm] + 0.000673 Three disacharide linked murein units (tetrapeptide crosslinked tetrapeptide (A2pm->D-ala) & tetrapeptide corsslinked tetrapeptide (A2pm->D-ala)) (middle of chain) [periplasm] + 0.001787 NAD(1-) [cytosol] + 4.5e-05 NADH(2-) [cytosol] + 0.000112 NADP(3-) [cytosol] + 0.000335 NADPH(4-) [cytosol] + 0.012379 ammonium [cytosol] + 0.000307 nickel(2+) [cytosol] + 0.044164 1,2-dihexadecanoyl-sn-glycero-3-phosphoethanolamine zwitterion [periplasm] + 0.03435 Phosphatidylethanolamine (dihexadec-9enoyl, n-C16:1) [periplasm] + 0.017704 Phosphatidylethanolamine (dioctadec-11-enoyl, n-C18:1) [periplasm] + 0.010599 Phosphatidylglycerol (dihexadecanoyl, n-C16:0) [periplasm] + 0.008244 Phosphatidylglycerol (dihexadec-9-enoyl, n-C16:1) [periplasm] + 0.004249 Phosphatidylglycerol (dioctadec-11-enoyl, n-C18:1) [periplasm] + 0.180021 L-phenylalanine zwitterion [cytosol] + 0.000223 ferroheme b(2-) [cytosol] + 0.214798 L-proline [cytosol] + 0.03327 1,4-butanediammonium [cytosol] + 0.000223 pyridoxal 5'-phosphate(2-) [cytosol] + 0.000223 ubiquinol-8 [cytosol] + 0.000223 riboflavin [cytosol] + 0.209684 L-serine [cytosol] + 0.000223 siroheme(8-) [cytosol] + 0.004126 sulfate [cytosol] + 0.006744 spermidine(3+) [cytosol] + 9.8e-05 succinyl-CoA(5-) [cytosol] + 0.000223 (6S)-5,6,7,8-tetrahydrofolate(2-) [cytosol] + 0.000223 thiamine(1+) diphosphate(3-) [cytosol] + 0.246506 L-threonine zwitterion [cytosol] + 0.055234 L-tryptophan zwitterion [cytosol] + 0.133993 L-tyrosine [cytosol] + 5.5e-05 ditrans,polycis-undecaprenyl diphosphate(3-) [cytosol] + 0.140101 UTP(4-) [cytosol] + 0.411184 L-valine zwitterion [cytosol] + 0.000324 zinc(2+) [cytosol] => 75.3772 ADP(3-) [cytosol] + 75.3772 hydron [cytosol] + 75.3732 phosphate [cytosol] + 0.749831 diphosphate(3-) [cytosol]. Biomass reaction, no gene assigned.
- ADP(3-) + Reduced thioredoxin => dADP(3-) + H2O + Oxidized thioredoxin in the cytosol. Ribonucleoside-diphosphate reductase (ADP), encoded by (PFIMIHLI_02547 and PFIMIHLI_02201 and PFIMIHLI_02202) or (PFIMIHLI_03740 and PFIMIHLI_02201 and PFIMIHLI_02202).
- hydron + NADPH(4-) + Oxidized thioredoxin => NADP(3-) + Reduced thioredoxin in the cytosol. Thioredoxin reductase (NADPH), encoded by (PFIMIHLI_00787 and PFIMIHLI_03740) or (PFIMIHLI_02547 and PFIMIHLI_00787).
- CDP(3-) + Reduced thioredoxin => dCDP(3-) + H2O + Oxidized thioredoxin in the cytosol. Ribonucleoside-diphosphate reductase (CDP), encoded by (PFIMIHLI_03740 and PFIMIHLI_02201 and PFIMIHLI_02202) or (PFIMIHLI_02547 and PFIMIHLI_02201 and PFIMIHLI_02202).
- Reduced thioredoxin + UDP(3-) => dUDP(3-) + H2O + Oxidized thioredoxin in the cytosol. Ribonucleoside-diphosphate reductase (UDP), encoded by (PFIMIHLI_03740 and PFIMIHLI_02201 and PFIMIHLI_02202) or (PFIMIHLI_02201 and PFIMIHLI_02202 and PFIMIHLI_02547).
- 3'-phosphonato-5'-adenylyl sulfate(4-) + Reduced thioredoxin => 2 hydron + adenosine 3',5'-bismonophosphate(4-) + sulfite + Oxidized thioredoxin in the cytosol. Phosphoadenylyl-sulfate reductase (thioredoxin), encoded by (PFIMIHLI_02547 and PFIMIHLI_02722) or (PFIMIHLI_03740 and PFIMIHLI_02722).
- ATP(4-) + FMN + hydron => FAD + diphosphate(3-) in the cytosol. FMN adenylyltransferase, encoded by PFIMIHLI_00022.
- L-Glutamyl-tRNA(Glu) + hydron + NADPH(4-) => (S)-4-amino-5-oxopentanoic acid + NADP(3-) + TRNA (Glu) in the cytosol. Glutamyl-tRNA reductase, encoded by PFIMIHLI_01109.
- ATP(4-) + L-glutamate(1-) + TRNA (Glu) => adenosine 5'-monophosphate(2-) + L-Glutamyl-tRNA(Glu) + diphosphate(3-) in the cytosol. Glutamyl-tRNA synthetase, encoded by PFIMIHLI_02370.
- L-glutamate(1-) + H2O + NADP(3-) <=> 2-oxoglutarate(2-) + hydron + NADPH(4-) + ammonium in the cytosol. glutamate dehydrogenase (NADP), encoded by PFIMIHLI_01730 or (PFIMIHLI_03164 and PFIMIHLI_03163).
- Acetyl-ACP + hydron + Malonyl-[acyl-carrier protein] => Acyl carrier protein + Acetoacetyl-ACP + CO2 in the cytosol. Beta-ketoacyl-ACP synthase, encoded by PFIMIHLI_02293 or PFIMIHLI_00994.
- Acyl carrier protein + ATP(4-) + tetradecanoate => adenosine 5'-monophosphate(2-) + Myristoyl-ACP (n-C14:0ACP) + diphosphate(3-) in the cytosol. Acyl-[acyl-carrier-protein] synthetase (n-C14:0), encoded by PFIMIHLI_00993 and PFIMIHLI_02797.
- KDO(2)-lipid IV(A) with laurate + Myristoyl-ACP (n-C14:0ACP) => Acyl carrier protein + (Kdo)2-lipid A(6-) (E. coli) in the cytosol. Endotoxin Synthesis (myristoyl transferase), encoded by PFIMIHLI_01826.
- Acyl carrier protein + malonyl-CoA(5-) <=> coenzyme A(4-) + Malonyl-[acyl-carrier protein] in the cytosol. Malonyl-CoA-ACP transacylase, encoded by PFIMIHLI_00993 and PFIMIHLI_00991.
- hydron + Malonyl-[acyl-carrier protein] => Acetyl-ACP + CO2 in the cytosol. Malonyl-ACP decarboxylase, encoded by PFIMIHLI_02293.
- Acyl carrier protein + acetyl-CoA(4-) <=> Acetyl-ACP + coenzyme A(4-) in the cytosol. Acetyl-CoA ACP transacylase, encoded by PFIMIHLI_00993 and PFIMIHLI_00990.
- Apoprotein + coenzyme A(4-) => Acyl carrier protein + hydron + adenosine 3',5'-bismonophosphate(4-) in the cytosol. Acyl-carrier protein synthase, encoded by PFIMIHLI_02528 or PFIMIHLI_03425.
- Acyl carrier protein + ATP(4-) + myristoleate => adenosine 5'-monophosphate(2-) + diphosphate(3-) + Cis-tetradec-7-enoyl-[acyl-carrier protein] (n-C14:1) in the cytosol. Acyl-[acyl-carrier-protein] synthetase  (n-C14:1), encoded by PFIMIHLI_00993 and PFIMIHLI_02797.
- hydron + Malonyl-[acyl-carrier protein] + Cis-tetradec-7-enoyl-[acyl-carrier protein] (n-C14:1) => 3-oxo-cis-palm-9-eoyl-[acyl-carrier protein] + Acyl carrier protein + CO2 in the cytosol. 3-oxoacyl-[acyl-carrier-protein] synthase (n-C16:1), encoded by PFIMIHLI_02293.
- 3-oxo-cis-palm-9-eoyl-[acyl-carrier protein] + hydron + NADPH(4-) => (R)-3-hydroxy-cis-palm-9-eoyl-[acyl-carrier protein] + NADP(3-) in the cytosol. 3-oxoacyl-[acyl-carrier-protein] reductase (n-C16:1), encoded by PFIMIHLI_00992.
- (R)-3-hydroxy-cis-palm-9-eoyl-[acyl-carrier protein] => H2O + Trans-3-cis-9-palmitoleoyl-[acyl-carrier protein] in the cytosol. 3-hydroxyacyl-[acyl-carrier-protein] dehydratase (n-C16:1), encoded by PFIMIHLI_00853 or PFIMIHLI_00178.
- hydron + NADH(2-) + Trans-3-cis-9-palmitoleoyl-[acyl-carrier protein] => Cis-hexadec-9-enoyl-[acyl-carrier protein] (n-C16:1) + NAD(1-) in the cytosol. Enoyl-[acyl-carrier-protein] reductase (NADH) (n-C16:1), encoded by PFIMIHLI_01253.
- Cis-hexadec-9-enoyl-[acyl-carrier protein] (n-C16:1) + (KDO)2-lipid IVA(6-) => Acyl carrier protein + KDO(2)-lipid IV(A) with palmitoleoyl in the cytosol. Endotoxin Synthesis (palmitoleoyl ACP), encoded by PFIMIHLI_02348.
- Acyl carrier protein + ATP(4-) + hexadecanoate => adenosine 5'-monophosphate(2-) + Palmitoyl-ACP (n-C16:0ACP) + diphosphate(3-) in the cytosol. Acyl-[acyl-carrier-protein] synthetase  (n-C16:0), encoded by PFIMIHLI_00993 and PFIMIHLI_02797.
- sn-glycerol 3-phosphate(2-) + Palmitoyl-ACP (n-C16:0ACP) => 1-palmitoyl-sn-glycerol 3-phosphate(2-) + Acyl carrier protein in the cytosol. Glycerol-3-phosphate acyltransferase (C16:0), encoded by PFIMIHLI_00993 and PFIMIHLI_04004.
- 1-palmitoyl-sn-glycerol 3-phosphate(2-) + Palmitoyl-ACP (n-C16:0ACP) => Acyl carrier protein + 1,2-dihexadecanoyl-sn-glycerol-3-phosphate(2-) in the cytosol. 1-hexadecanoyl-sn-glycerol 3-phosphate O-acyltransferase (n-C16:0), encoded by PFIMIHLI_02974.
- Acyl carrier protein + ATP(4-) + palmitoleate => adenosine 5'-monophosphate(2-) + Cis-hexadec-9-enoyl-[acyl-carrier protein] (n-C16:1) + diphosphate(3-) in the cytosol. Acyl-[acyl-carrier-protein] synthetase  (n-C16:1), encoded by PFIMIHLI_02797 and PFIMIHLI_00993.
- hydron + Cis-hexadec-9-enoyl-[acyl-carrier protein] (n-C16:1) + Malonyl-[acyl-carrier protein] => 3-oxo-cis-vacc-11-enoyl-[acyl-carrier protein] + Acyl carrier protein + CO2 in the cytosol. 3-oxoacyl-[acyl-carrier-protein] synthase (n-C18:1), encoded by PFIMIHLI_00994.
- 3-oxo-cis-vacc-11-enoyl-[acyl-carrier protein] + hydron + NADPH(4-) => (R)-3-hydroxy-cis-vacc-11-enoyl-[acyl-carrier protein] + NADP(3-) in the cytosol. 3-oxoacyl-[acyl-carrier-protein] reductase (n-C18:1), encoded by PFIMIHLI_00992.
- (R)-3-hydroxy-cis-vacc-11-enoyl-[acyl-carrier protein] => H2O + Trans-3-cis-11-vacceoyl-[acyl-carrier protein] in the cytosol. 3-hydroxyacyl-[acyl-carrier-protein] dehydratase (n-C18:1), encoded by PFIMIHLI_00853 or PFIMIHLI_00178.
- hydron + NADH(2-) + Trans-3-cis-11-vacceoyl-[acyl-carrier protein] => NAD(1-) + Cis-octadec-11-enoyl-[acyl-carrier protein] (n-C18:1) in the cytosol. Enoyl-[acyl-carrier-protein] reductase (NADH) (n-C18:1), encoded by PFIMIHLI_01253.
- sn-glycerol 3-phosphate(2-) + Cis-octadec-11-enoyl-[acyl-carrier protein] (n-C18:1) => 1-octadec-11-enoyl-sn-glycerol 3-phosphate + Acyl carrier protein in the cytosol. Glycerol-3-phosphate acyltransferase (C18:1), encoded by PFIMIHLI_00993 and PFIMIHLI_04004.
- 1-octadec-11-enoyl-sn-glycerol 3-phosphate + Cis-octadec-11-enoyl-[acyl-carrier protein] (n-C18:1) => Acyl carrier protein + 1,2-dioctadec-11-enoyl-sn-glycerol 3-phosphate in the cytosol. 1-octadec-7-enoyl-sn-glycerol 3-phosphate O-acyltransferase (n-C18:1), encoded by PFIMIHLI_02974.
- (R)-3-Hydroxytetradecanoyl-[acyl-carrier protein] + UDP-N-acetyl-alpha-D-glucosamine(2-) <=> Acyl carrier protein + UDP-3-O-[(3R)-3-hydroxytetradecanoyl]-N-acetylglucosamine(2-) in the cytosol. UDP-N-acetylglucosamine acyltransferase, encoded by PFIMIHLI_00993 and PFIMIHLI_00179.
- Acyl carrier protein + ATP(4-) + oleate => adenosine 5'-monophosphate(2-) + Cis-octadec-11-enoyl-[acyl-carrier protein] (n-C18:1) + diphosphate(3-) in the cytosol. Acyl-[acyl-carrier-protein] synthetase  (n-C18:1), encoded by PFIMIHLI_00993 and PFIMIHLI_02797.
- hydron + Cis-octadec-11-enoyl-[acyl-carrier protein] (n-C18:1) + phosphate => Acyl carrier protein + Octadecanoyl-phosphate (n-C18:1) in the cytosol. Acyl-(acyl carrier protein):phosphate acyltransferase (C18:1), encoded by PFIMIHLI_00993 and PFIMIHLI_00989.
- Acyl carrier protein + ATP(4-) + decanoate => adenosine 5'-monophosphate(2-) + Decanoyl-ACP (n-C10:0ACP) + diphosphate(3-) in the cytosol. Acyl-[acyl-carrier-protein] synthetase  (n-C10:0), encoded by PFIMIHLI_00993 and PFIMIHLI_02797.
- Decanoyl-ACP (n-C10:0ACP) + hydron + Malonyl-[acyl-carrier protein] => 3-Oxododecanoyl-[acyl-carrier protein] + Acyl carrier protein + CO2 in the cytosol. 3-oxoacyl-[acyl-carrier-protein] synthase (n-C12:0), encoded by PFIMIHLI_00994 or PFIMIHLI_02293.
- 3-Oxododecanoyl-[acyl-carrier protein] + hydron + NADPH(4-) <=> (R)-3-Hydroxydodecanoyl-[acyl-carrier protein] + NADP(3-) in the cytosol. 3-oxoacyl-[acyl-carrier-protein] reductase (n-C12:0), encoded by PFIMIHLI_00992.
- (R)-3-Hydroxydodecanoyl-[acyl-carrier protein] => H2O + Trans-Dodec-2-enoyl-[acyl-carrier protein] in the cytosol. 3-hydroxyacyl-[acyl-carrier-protein] dehydratase (n-C12:0), encoded by PFIMIHLI_00178 or PFIMIHLI_00853.
- hydron + NADPH(4-) + Trans-Dodec-2-enoyl-[acyl-carrier protein] => Dodecanoyl-ACP (n-C12:0ACP) + NADP(3-) in the cytosol. Enoyl-[acyl-carrier-protein] reductase (NADPH) (n-C12:0), encoded by PFIMIHLI_01253.
- Dodecanoyl-ACP (n-C12:0ACP) + (KDO)2-lipid IVA(6-) => Acyl carrier protein + KDO(2)-lipid IV(A) with laurate in the cytosol. Endotoxin Synthesis (lauroyl transferase), encoded by PFIMIHLI_00954.
- Acyl carrier protein + ATP(4-) + octanoate => adenosine 5'-monophosphate(2-) + Octanoyl-ACP (n-C8:0ACP) + diphosphate(3-) in the cytosol. Acyl-[acyl-carrier-protein] synthetase  (n-C8:0), encoded by PFIMIHLI_00993 and PFIMIHLI_02797.
- hydron + Malonyl-[acyl-carrier protein] + Octanoyl-ACP (n-C8:0ACP) => 3-Oxodecanoyl-[acyl-carrier protein] + Acyl carrier protein + CO2 in the cytosol. 3-oxoacyl-[acyl-carrier-protein] synthase (n-C10:0), encoded by PFIMIHLI_02293 or PFIMIHLI_00994.
- 3-Oxodecanoyl-[acyl-carrier protein] + hydron + NADPH(4-) <=> (R)-3-Hydroxydecanoyl-[acyl-carrier protein] + NADP(3-) in the cytosol. 3-oxoacyl-[acyl-carrier-protein] reductase (n-C10:0), encoded by PFIMIHLI_00992.
- (R)-3-Hydroxydecanoyl-[acyl-carrier protein] => H2O + Trans-Dec-2-enoyl-[acyl-carrier protein] in the cytosol. 3-hydroxyacyl-[acyl-carrier-protein] dehydratase (n-C10:0), encoded by PFIMIHLI_00853 or PFIMIHLI_00178.
- Trans-Dec-2-enoyl-[acyl-carrier protein] <=> Cis-dec-3-enoyl-[acyl-carrier protein] (n-C10:1) in the cytosol. Trans-2-decenoyl-ACP isomerase, encoded by PFIMIHLI_00853.
- Cis-dec-3-enoyl-[acyl-carrier protein] (n-C10:1) + hydron + Malonyl-[acyl-carrier protein] => 3-oxo-cis-dodec-5-enoyl-[acyl-carrier protein] + Acyl carrier protein + CO2 in the cytosol. 3-oxoacyl-[acyl-carrier-protein] synthase (n-C12:1), encoded by PFIMIHLI_02293.
- 3-oxo-cis-dodec-5-enoyl-[acyl-carrier protein] + hydron + NADPH(4-) => (R)-3-hydroxy-cis-dodec-5-enoyl-[acyl-carrier protein] + NADP(3-) in the cytosol. 3-oxoacyl-[acyl-carrier-protein] reductase (n-C12:1), encoded by PFIMIHLI_00992.
- (R)-3-hydroxy-cis-dodec-5-enoyl-[acyl-carrier protein] => H2O + Trans-3-cis-5-dodecenoyl-[acyl-carrier protein] in the cytosol. 3-hydroxyacyl-[acyl-carrier-protein] dehydratase (n-C12:1), encoded by PFIMIHLI_00853 or PFIMIHLI_00178.
- hydron + NADPH(4-) + Trans-3-cis-5-dodecenoyl-[acyl-carrier protein] => Cis-dodec-5-enoyl-[acyl-carrier protein] (n-C12:1) + NADP(3-) in the cytosol. Enoyl-[acyl-carrier-protein] reductase (NADPH) (n-C12:1), encoded by PFIMIHLI_01253.
- Cis-dodec-5-enoyl-[acyl-carrier protein] (n-C12:1) + hydron + Malonyl-[acyl-carrier protein] => 3-oxo-cis-myristol-7-eoyl-[acyl-carrier protein] + Acyl carrier protein + CO2 in the cytosol. 3-oxoacyl-[acyl-carrier-protein] synthase (n-C14:1), encoded by PFIMIHLI_02293.
- 3-oxo-cis-myristol-7-eoyl-[acyl-carrier protein] + hydron + NADPH(4-) => (R)-3-hydroxy-cis-myristol-7-eoyl-[acyl-carrier protein] + NADP(3-) in the cytosol. 3-oxoacyl-[acyl-carrier-protein] reductase (n-C14:1), encoded by PFIMIHLI_00992.
- (R)-3-hydroxy-cis-myristol-7-eoyl-[acyl-carrier protein] => H2O + Trans-3-cis-7-myristoleoyl-[acyl-carrier protein] in the cytosol. 3-hydroxyacyl-[acyl-carrier-protein] dehydratase (n-C14:1), encoded by PFIMIHLI_00853 or PFIMIHLI_00178.
- hydron + NADPH(4-) + Trans-3-cis-7-myristoleoyl-[acyl-carrier protein] => NADP(3-) + Cis-tetradec-7-enoyl-[acyl-carrier protein] (n-C14:1) in the cytosol. Enoyl-[acyl-carrier-protein] reductase (NADPH) (n-C14:1), encoded by PFIMIHLI_01253.
- sn-glycerol 3-phosphate(2-) + Cis-tetradec-7-enoyl-[acyl-carrier protein] (n-C14:1) => 1-tetradec-7-enoyl-sn-glycerol 3-phosphate + Acyl carrier protein in the cytosol. Glycerol-3-phosphate acyltransferase (C14:1), encoded by PFIMIHLI_00993 and PFIMIHLI_04004.
- 1-tetradec-7-enoyl-sn-glycerol 3-phosphate + Cis-tetradec-7-enoyl-[acyl-carrier protein] (n-C14:1) => Acyl carrier protein + 1,2-ditetradec-7-enoyl-sn-glycerol 3-phosphate in the cytosol. 1-tetradec-7-enoyl-sn-glycerol 3-phosphate O-acyltransferase (n-C14:1), encoded by PFIMIHLI_02974.
- Acyl carrier protein + ATP(4-) + octadecanoate => adenosine 5'-monophosphate(2-) + Octadecanoyl-ACP (n-C18:0ACP) + diphosphate(3-) in the cytosol. Acyl-[acyl-carrier-protein] synthetase  (n-C18:0), encoded by PFIMIHLI_00993 and PFIMIHLI_02797.
- sn-glycerol 3-phosphate(2-) + Octadecanoyl-ACP (n-C18:0ACP) => 1-stearoyl-sn-glycero-3-phosphate(2-) + Acyl carrier protein in the cytosol. Glycerol-3-phosphate acyltransferase (C18:0), encoded by PFIMIHLI_00993 and PFIMIHLI_04004.
- 1-stearoyl-sn-glycero-3-phosphate(2-) + Octadecanoyl-ACP (n-C18:0ACP) => Acyl carrier protein + 1,2-dioctadecanoyl-sn-glycerol 3-phosphate in the cytosol. 1-octadecanoyl-sn-glycerol 3-phosphate O-acyltransferase (n-C18:0), encoded by PFIMIHLI_02974.
- Acyl carrier protein + ATP(4-) + dodecanoate => adenosine 5'-monophosphate(2-) + Dodecanoyl-ACP (n-C12:0ACP) + diphosphate(3-) in the cytosol. Acyl-[acyl-carrier-protein] synthetase  (n-C12:0), encoded by PFIMIHLI_00993 and PFIMIHLI_02797.
- 1-lauroyl-sn-glycerol 3-phosphate(2-) + Dodecanoyl-ACP (n-C12:0ACP) => Acyl carrier protein + 1,2-didodecanoyl-sn-glycerol 3-phosphate in the cytosol. 1-tetradecanoyl-sn-glycerol 3-phosphate O-acyltransferase (n-C12:0), encoded by PFIMIHLI_02974.
- H2O + 1,2-didodecanoyl-sn-glycerol 3-phosphate => 1,2-dilauroyl-sn-glycerol + phosphate in the cytosol. Phosphatidate phosphatase (n-C12:0), encoded by PFIMIHLI_01242.
- 1,2-dilauroyl-sn-glycerol + ATP(4-) => ADP(3-) + hydron + 1,2-didodecanoyl-sn-glycerol 3-phosphate in the cytosol. Diacylglycerol kinase (n-C12:0), encoded by PFIMIHLI_04005.
- CTP(4-) + hydron + 1,2-didodecanoyl-sn-glycerol 3-phosphate => CDP-1,2-didodecanoylglycerol + diphosphate(3-) in the cytosol. CDP-diacylglycerol synthetase (n-C12:0), encoded by PFIMIHLI_01374.
- CDP-1,2-didodecanoylglycerol + sn-glycerol 3-phosphate(2-) => cytidine 5'-monophosphate(2-) + hydron + Phosphatidylglycerophosphate (didodecanoyl, n-C12:0) in the cytosol. Phosphatidylglycerol synthase (n-C12:0), encoded by PFIMIHLI_01880.
- H2O + Phosphatidylglycerophosphate (didodecanoyl, n-C12:0) => Phosphatidylglycerol (didodecanoyl, n-C12:0) + phosphate in the cytosol. Phosphatidylglycerol phosphate phosphatase (n-C14:0), encoded by PFIMIHLI_00333 or PFIMIHLI_01242.
- 2-Acyl-sn-glycero-3-phosphoglycerol (n-C12:0) + Phosphatidylglycerol (didodecanoyl, n-C12:0) => Acyl phosphatidylglycerol (n-C12:0) + sn-glycero-3-phosphoglycerol(1-) in the cytosol. Lysophospholipase L2 (acyltransferase, 2-acyl-glycerophosphoglycerol, n-C12:0), encoded by PFIMIHLI_03784.
- 2-Acyl-sn-glycero-3-phosphoethanolamine (n-C12:0) + Phosphatidylglycerol (didodecanoyl, n-C12:0) => Acyl phosphatidylglycerol (n-C12:0) + glycerophosphatidylethanolamine in the cytosol. Lysophospholipase L2 (acyltransferase, 2-acyl-glycerophosphoethanolamine, n-C12:0), encoded by PFIMIHLI_03784.
- FAD + hydron + NADH(2-) => FADH2(2-) + NAD(1-) in the cytosol. FAD reductase, encoded by PFIMIHLI_03801.
- FADH2(2-) + 2 iron(3+) => FAD + 2 iron(2+) + 2 hydron in the cytosol. Fe(III) reduction, encoded by PFIMIHLI_03801.
- iron(2+) + Sirohydrochlorin => 3 hydron + siroheme(8-) in the cytosol. Sirohydrochlorin ferrochelatase, encoded by PFIMIHLI_03321.
- FMN + hydron + NADPH(4-) => FMNH2(2-) + NADP(3-) in the cytosol. FMN reductase, encoded by PFIMIHLI_03801 or PFIMIHLI_00836 or (PFIMIHLI_02724 and PFIMIHLI_02723).
- FMNH2(2-) + isethionate + dioxygen => FMN + (Z)-1,2-ethenediol + H2O + hydron + sulfite in the cytosol. FMNH2-dependent monooxygenase, encoded by PFIMIHLI_00834.
- FMN + H2O => phosphate + riboflavin in the cytosol. Acid phosphatase (FMN), encoded by PFIMIHLI_03772 or PFIMIHLI_00361 or PFIMIHLI_00743.
- ATP(4-) + riboflavin => ADP(3-) + FMN + hydron in the cytosol. Riboflavin kinase, encoded by PFIMIHLI_00022.
- FMN + hydron + NADH(2-) => FMNH2(2-) + NAD(1-) in the cytosol. FMN reductase, encoded by PFIMIHLI_00836 or PFIMIHLI_03801.
- ethanesulfonate + FMNH2(2-) + dioxygen => acetaldehyde + FMN + H2O + hydron + sulfite in the cytosol. FMNH2-dependent monooxygenase (ethanesulfonate), encoded by PFIMIHLI_00834.
- 2 hydron + (6R)-5,10-methylenetetrahydrofolate(2-) + NADH(2-) => 5-Methyltetrahydrofolate + NAD(1-) in the cytosol. 5,10-methylenetetrahydrofolate reductase (NADH), encoded by PFIMIHLI_03902.
- 5-Methyltetrahydrofolate + L-homocysteine zwitterion => hydron + L-methionine + (6S)-5,6,7,8-tetrahydrofolate(2-) in the cytosol. Methionine synthase, encoded by PFIMIHLI_03979 or PFIMIHLI_03788.
- acetyl-CoA(4-) + hydron + Malonyl-[acyl-carrier protein] => Acetoacetyl-ACP + CO2 + coenzyme A(4-) in the cytosol. Beta-ketoacyl-ACP synthase (2), encoded by PFIMIHLI_00990.
- Acetoacetyl-ACP + hydron + NADPH(4-) <=> (3R)-3-Hydroxyacyl-[acyl-carrier protein] + NADP(3-) in the cytosol. 3-oxoacyl-[acyl-carrier-protein] reductase (n-C4:0), encoded by PFIMIHLI_00992.
- (3R)-3-Hydroxyacyl-[acyl-carrier protein] => But-2-enoyl-[acyl-carrier protein] + H2O in the cytosol. 3-hydroxyacyl-[acyl-carrier-protein] dehydratase (n-C4:0), encoded by PFIMIHLI_00853 or PFIMIHLI_00178.
- But-2-enoyl-[acyl-carrier protein] + hydron + NADPH(4-) => Butyryl-ACP (n-C4:0ACP) + NADP(3-) in the cytosol. Enoyl-[acyl-carrier-protein] reductase (NADPH) (n-C4:0), encoded by PFIMIHLI_01253.
- Butyryl-ACP (n-C4:0ACP) + hydron + Malonyl-[acyl-carrier protein] => 3-Oxohexanoyl-[acyl-carrier protein] + Acyl carrier protein + CO2 in the cytosol. 3-oxoacyl-[acyl-carrier-protein] synthase (n-C6:0), encoded by PFIMIHLI_00994 or PFIMIHLI_02293.
- 3-Oxohexanoyl-[acyl-carrier protein] + hydron + NADPH(4-) <=> (R)-3-Hydroxyhexanoyl-[acyl-carrier protein] + NADP(3-) in the cytosol. 3-oxoacyl-[acyl-carrier-protein] reductase (n-C6:0), encoded by PFIMIHLI_00992.
- (R)-3-Hydroxyhexanoyl-[acyl-carrier protein] => H2O + Trans-Hex-2-enoyl-[acyl-carrier protein] in the cytosol. 3-hydroxyacyl-[acyl-carrier-protein] dehydratase (n-C6:0), encoded by PFIMIHLI_00853 or PFIMIHLI_00178.
- hydron + NADPH(4-) + Trans-Hex-2-enoyl-[acyl-carrier protein] => Hexanoyl-ACP (n-C6:0ACP) + NADP(3-) in the cytosol. Enoyl-[acyl-carrier-protein] reductase (NADPH) (n-C6:0), encoded by PFIMIHLI_01253.
- hydron + Hexanoyl-ACP (n-C6:0ACP) + Malonyl-[acyl-carrier protein] => 3-Oxooctanoyl-[acyl-carrier protein] + Acyl carrier protein + CO2 in the cytosol. 3-oxoacyl-[acyl-carrier-protein] synthase (n-C8:0), encoded by PFIMIHLI_02293 or PFIMIHLI_00994.
- 3-Oxooctanoyl-[acyl-carrier protein] + hydron + NADPH(4-) <=> (R)-3-Hydroxyoctanoyl-[acyl-carrier protein] + NADP(3-) in the cytosol. 3-oxoacyl-[acyl-carrier-protein] reductase (n-C8:0), encoded by PFIMIHLI_00992.
- (R)-3-Hydroxyoctanoyl-[acyl-carrier protein] => H2O + Trans-Oct-2-enoyl-[acyl-carrier protein] in the cytosol. 3-hydroxyacyl-[acyl-carrier-protein] dehydratase (n-C8:0), encoded by PFIMIHLI_00853 or PFIMIHLI_00178.
- hydron + NADPH(4-) + Trans-Oct-2-enoyl-[acyl-carrier protein] => NADP(3-) + Octanoyl-ACP (n-C8:0ACP) in the cytosol. Enoyl-[acyl-carrier-protein] reductase (NADPH) (n-C8:0), encoded by PFIMIHLI_01253.
- H2O + Octanoyl-ACP (n-C8:0ACP) => Acyl carrier protein + hydron + octanoate in the cytosol. Fatty-acyl-ACP hydrolase, encoded by PFIMIHLI_00319.
- CTP(4-) + hydron + 1,2-dihexadec-9-enoyl-sn-glycerol 3-phosphate => CDP-1,2-dihexadec-9-enoylglycerol + diphosphate(3-) in the cytosol. CDP-diacylglycerol synthetase (n-C16:1), encoded by PFIMIHLI_00173.
- CDP-1,2-dihexadec-9-enoylglycerol + H2O => cytidine 5'-monophosphate(2-) + 2 hydron + 1,2-dihexadec-9-enoyl-sn-glycerol 3-phosphate in the cytosol. CDP-Diacylglycerol pyrophostatase (n-C16:1), encoded by PFIMIHLI_03879.
- H2O + 1,2-dihexadec-9-enoyl-sn-glycerol 3-phosphate => 1,2-di-palmitoleoyl-2-sn-glycerol + phosphate in the cytosol. Phosphatidate phosphatase (n-C16:1), encoded by PFIMIHLI_01242.
- 1,2-di-palmitoleoyl-2-sn-glycerol + ATP(4-) => ADP(3-) + hydron + 1,2-dihexadec-9-enoyl-sn-glycerol 3-phosphate in the cytosol. Diacylglycerol kinase (n-C16:1), encoded by PFIMIHLI_04005.
- ADP(3-) + Glutaredoxin (reduced) => dADP(3-) + Glutaredoxin (oxidized) + H2O in the cytosol. Ribonucleoside-diphosphate reductase (ADP) (glutaredoxin), encoded by (PFIMIHLI_02632 and PFIMIHLI_02633 and PFIMIHLI_00964) or (PFIMIHLI_02632 and PFIMIHLI_02633 and PFIMIHLI_03569) or (PFIMIHLI_00748 and PFIMIHLI_02632 and PFIMIHLI_02633) or (PFIMIHLI_02632 and PFIMIHLI_02633 and PFIMIHLI_01621).
- Glutaredoxin (oxidized) + 2 glutathionate(1-) => Glutaredoxin (reduced) + glutathione disulfide(2-) in the cytosol. Glutaredoxin reductase, encoded by PFIMIHLI_00964 or PFIMIHLI_03569 or PFIMIHLI_01621 or PFIMIHLI_00748.
- CDP(3-) + Glutaredoxin (reduced) => dCDP(3-) + Glutaredoxin (oxidized) + H2O in the cytosol. Ribonucleoside-diphosphate reductase (CDP) (glutaredoxin), encoded by (PFIMIHLI_00748 and PFIMIHLI_02632 and PFIMIHLI_02633) or (PFIMIHLI_02632 and PFIMIHLI_02633 and PFIMIHLI_03569) or (PFIMIHLI_02632 and PFIMIHLI_02633 and PFIMIHLI_00964) or (PFIMIHLI_02632 and PFIMIHLI_02633 and PFIMIHLI_01621).
- Glutaredoxin (reduced) + UDP(3-) => dUDP(3-) + Glutaredoxin (oxidized) + H2O in the cytosol. Ribonucleoside-diphosphate reductase (UDP) (glutaredoxin), encoded by (PFIMIHLI_00748 and PFIMIHLI_02632 and PFIMIHLI_02633) or (PFIMIHLI_02632 and PFIMIHLI_02633 and PFIMIHLI_03569) or (PFIMIHLI_02632 and PFIMIHLI_02633 and PFIMIHLI_01621) or (PFIMIHLI_02632 and PFIMIHLI_02633 and PFIMIHLI_00964).
- Glutaredoxin (reduced) + 3'-phosphonato-5'-adenylyl sulfate(4-) => Glutaredoxin (oxidized) + 2 hydron + adenosine 3',5'-bismonophosphate(4-) + sulfite in the cytosol. Phosphoadenylyl-sulfate reductase (glutaredoxin), encoded by (PFIMIHLI_03569 and PFIMIHLI_02722) or (PFIMIHLI_00748 and PFIMIHLI_02722) or (PFIMIHLI_00964 and PFIMIHLI_02722) or (PFIMIHLI_01621 and PFIMIHLI_02722).
- CTP(4-) + hydron + 1,2-dioctadec-11-enoyl-sn-glycerol 3-phosphate => CDP-1,2-dioctadec-11-enoylglycerol + diphosphate(3-) in the cytosol. CDP-diacylglycerol synthetase (n-C18:1), encoded by PFIMIHLI_00173.
- CDP-1,2-dioctadec-11-enoylglycerol + H2O => cytidine 5'-monophosphate(2-) + 2 hydron + 1,2-dioctadec-11-enoyl-sn-glycerol 3-phosphate in the cytosol. CDP-Diacylglycerol pyrophostatase (n-C18:1), encoded by PFIMIHLI_03879.
- H2O + 1,2-dioctadec-11-enoyl-sn-glycerol 3-phosphate => 1,2-di-[(11Z)-octadecenoyl]glycerol + phosphate in the cytosol. Phosphatidate phosphatase (n-C18:1), encoded by PFIMIHLI_01242.
- 1,2-di-[(11Z)-octadecenoyl]glycerol + ATP(4-) => ADP(3-) + hydron + 1,2-dioctadec-11-enoyl-sn-glycerol 3-phosphate in the cytosol. Diacylglycerol kinase (n-C18:1), encoded by PFIMIHLI_04005.
- hydron + NADH(2-) + Trans-3-cis-7-myristoleoyl-[acyl-carrier protein] => NAD(1-) + Cis-tetradec-7-enoyl-[acyl-carrier protein] (n-C14:1) in the cytosol. Enoyl-[acyl-carrier-protein] reductase (NADH) (n-C14:1), encoded by PFIMIHLI_01253.
- H2O + Cis-tetradec-7-enoyl-[acyl-carrier protein] (n-C14:1) => Acyl carrier protein + hydron + myristoleate in the cytosol. Fatty-acyl-ACP hydrolase, encoded by PFIMIHLI_00319.
- hydron + NADPH(4-) + Trans-3-cis-11-vacceoyl-[acyl-carrier protein] => NADP(3-) + Cis-octadec-11-enoyl-[acyl-carrier protein] (n-C18:1) in the cytosol. Enoyl-[acyl-carrier-protein] reductase (NADPH) (n-C18:1), encoded by PFIMIHLI_01253.
- 3-Oxotetradecanoyl-[acyl-carrier protein] + hydron + NADPH(4-) <=> (R)-3-Hydroxytetradecanoyl-[acyl-carrier protein] + NADP(3-) in the cytosol. 3-oxoacyl-[acyl-carrier-protein] reductase (n-C14:0), encoded by PFIMIHLI_00992.
- (R)-3-Hydroxytetradecanoyl-[acyl-carrier protein] + UDP-3-O-[(3R)-3-hydroxytetradecanoyl]-alpha-D-glucosamine(1-) => Acyl carrier protein + hydron + UDP-2,3-bis(3-hydroxytetradecanoyl)glucosamine in the cytosol. UDP-3-O-(3-hydroxymyristoyl)glucosamine acyltransferase, encoded by PFIMIHLI_00177.
- H2O + UDP-2,3-bis(3-hydroxytetradecanoyl)glucosamine => 2 hydron + lipid X(2-) + uridine 5'-monophosphate(2-) in the cytosol. UDP-sugar hydrolase, encoded by PFIMIHLI_00436.
- CTP(4-) + hydron + 1,2-dimyrsitoylphosphatidate(2-) => CDP-1,2-ditetradecanoylglycerol + diphosphate(3-) in the cytosol. CDP-diacylglycerol synthetase (n-C14:0), encoded by PFIMIHLI_00173.
- CDP-1,2-ditetradecanoylglycerol + L-serine => cytidine 5'-monophosphate(2-) + hydron + Phosphatidylserine (ditetradecanoyl, n-C14:0) in the cytosol. Phosphatidylserine syntase (n-C14:0), encoded by PFIMIHLI_02550.
- hydron + Phosphatidylserine (ditetradecanoyl, n-C14:0) => CO2 + Phosphatidylethanolamine (ditetradecanoyl, n-C14:0) in the cytosol. Phosphatidylserine decarboxylase (n-C14:0), encoded by PFIMIHLI_04130.
- CTP(4-) + hydron + 1,2-dioctadecanoyl-sn-glycerol 3-phosphate => CDP-1,2-dioctadecanoylglycerol + diphosphate(3-) in the cytosol. CDP-diacylglycerol synthetase (n-C18:0), encoded by PFIMIHLI_00173.
- CDP-1,2-dioctadecanoylglycerol + sn-glycerol 3-phosphate(2-) => cytidine 5'-monophosphate(2-) + hydron + Phosphatidylglycerophosphate (dioctadecanoyl, n-C18:0) in the cytosol. Phosphatidylglycerol synthase (n-C18:0), encoded by PFIMIHLI_01880.
- H2O + Phosphatidylglycerophosphate (dioctadecanoyl, n-C18:0) => Phosphatidylglycerol (dioctadecanoyl, n-C18:0) + phosphate in the cytosol. Phosphatidylglycerol phosphate phosphatase (n-C18:0), encoded by PFIMIHLI_00333 or PFIMIHLI_01242.
- 2-Acyl-sn-glycero-3-phosphoglycerol (n-C18:0) + Phosphatidylglycerol (dioctadecanoyl, n-C18:0) => Acyl phosphatidylglycerol (n-C18:0) + sn-glycero-3-phosphoglycerol(1-) in the cytosol. Lysophospholipase L2 (acyltransferase, 2-acyl-glycerophosphoglycerol, n-C18:0), encoded by PFIMIHLI_03784.
- 2-octadecanoyl-sn-glycero-3-phosphoethanolamine + Phosphatidylglycerol (dioctadecanoyl, n-C18:0) => Acyl phosphatidylglycerol (n-C18:0) + glycerophosphatidylethanolamine in the cytosol. Lysophospholipase L2 (acyltransferase, 2-acyl-glycerophosphoethanolamine, n-C18:0), encoded by PFIMIHLI_03784.
- CTP(4-) + hydron + 1,2-ditetradec-7-enoyl-sn-glycerol 3-phosphate => CDP-1,2-ditetradec-7-enoylglycerol + diphosphate(3-) in the cytosol. CDP-diacylglycerol synthetase (n-C14:1), encoded by PFIMIHLI_00173.
- CDP-1,2-ditetradec-7-enoylglycerol + H2O => cytidine 5'-monophosphate(2-) + 2 hydron + 1,2-ditetradec-7-enoyl-sn-glycerol 3-phosphate in the cytosol. CDP-Diacylglycerol pyrophostatase (n-C14:1), encoded by PFIMIHLI_03879.
- H2O + 1,2-ditetradec-7-enoyl-sn-glycerol 3-phosphate => 1,2-di-(7Z-tetradecenoyl)-sn-glycerol + phosphate in the cytosol. Phosphatidate phosphatase (n-C14:1), encoded by PFIMIHLI_01242.
- 1,2-di-(7Z-tetradecenoyl)-sn-glycerol + ATP(4-) => ADP(3-) + hydron + 1,2-ditetradec-7-enoyl-sn-glycerol 3-phosphate in the cytosol. Diacylglycerol kinase (n-C14:1), encoded by PFIMIHLI_04005.
- hydron + NADH(2-) + Trans-octadec-2-enoyl-[acyl-carrier protein] => NAD(1-) + Octadecanoyl-ACP (n-C18:0ACP) in the cytosol. Enoyl-[acyl-carrier-protein] reductase (NADH) (n-C18:0), encoded by PFIMIHLI_01253.
- hydron + Octadecanoyl-ACP (n-C18:0ACP) + phosphate => Acyl carrier protein + Octadecanoyl-phosphate (n-C18:0) in the cytosol. Acyl-(acyl carrier protein):phosphate acyltransferase (C18:0), encoded by PFIMIHLI_00993 and PFIMIHLI_00989.